AGORA2 Yersinia enterocolitica IP2222: Galactose metabolism
Organism: Yersinia enterocolitica IP2222
12 reactions and 21 genes.

1. galactose-6-phosphate isomerase (GAL6PI), EC 5.3.1.26
   6-Phospho-D-galactose ⇌ D-Tagatose 6-phosphate  (cytosol)
   Genes: WP_019083142.1 or YEPO36_RS09220

2. galactonate dehydratase (GALCTND), EC 4.2.1.6
   D-Galactonate → 2-Dehydro-3-deoxy-D-galactonate + H2O  (cytosol)
   Genes: (YEPO36_RS10430 or WP_019083266.1) or (WP_019083266.1 or YEPO36_RS10430)

3. 2-dehydro-3-deoxygalactonokinase (DDGALK), EC 2.7.1.58
   2-Dehydro-3-deoxy-D-galactonate + ATP → 2-Dehydro-3-deoxy-D-galactonate 6-phosphate + ADP + H+  (cytosol)
   Genes: YEPO36_RS10440

4. 2-dehydro-3-deoxy-6-phosphogalactonate aldolase (DDPGALA), EC 4.1.2.21
   2-Dehydro-3-deoxy-D-galactonate 6-phosphate ⇌ Glyceraldehyde 3-phosphate + Pyruvate  (cytosol)
   Genes: YEPO36_RS10435 or YEPO36_RS01300

5. Tagatose-bisphosphate aldolase (TGBPA), EC 4.1.2.40
   D-Tagatose 1,6-biphosphate ⇌ Dihydroxyacetone phosphate + Glyceraldehyde 3-phosphate  (cytosol)
   Genes: YEPO36_RS07775

6. UTP-Glucose-1-Phosphate Uridylyltransferase (GALU), EC 2.7.7.9
   D-Glucose 1-phosphate + H+ + UTP ⇌ Diphosphate + UDPglucose  (cytosol)
   Genes: WP_005168324.1 or YEPO36_RS05685 or WP_019081016.1 or YEPO36_RS05690

7. UDPglucose 4-Epimerase (UDPG4E), EC 5.1.3.2
   UDPglucose ⇌ UDP-D-galactose(2-)  (cytosol)
   Genes: WP_019082686.1 or YEPO36_RS04970

8. Galactose-1-Phosphate Uridylyltransferase (GALT), EC 2.7.7.10, 2.7.7.64
   D-galactopyranose 1-phosphate + H+ + UTP ⇌ Diphosphate + UDP-D-galactose(2-)  (cytosol)
   Genes: WP_019081125.1 or YEPO36_RS04965

9. 3-Ketolactose galactohydrolase (KLGH)
   3-Ketolactose + H2O ⇌ 3-Keto-beta-D-galactose + beta D-glucose  (cytosol)
   Genes: YEPO36_RS06585

10. b-galactosidase (LACZ), EC 3.2.1.23
   H2O + Lactose → D-Galactose + D-glucose  (cytosol)
   Genes: YEPO36_RS06585 or YEPO36_RS06585

11. Galactokinase (GALK), EC 2.7.1.6
   ATP + D-Galactose → ADP + D-galactopyranose 1-phosphate + H+  (cytosol)
   Genes: YEPO36_RS04960 or WP_019081126.1

12. 1,4-Lactone hydroxyacylhydrolase (LHAH)
   1,4-Lactone + H2O ⇌ 4-Hydroxyacid + H+  (cytosol)
   Genes: WP_019078891.1 or WP_019079658.1